One subsystem of sboModelWorkspacePostProteins (franciscozorrilla/Chalmers-iGEM2018), a genome-scale metabolic model of Saccharomyces cerevisiae S288C: 22 reactions and 16 genes.

- ATP + N-acetyl-L-glutamate → ADP + N-acetyl-L-gamma-glutamyl phosphate in the mitochondrion. acetylglutamate kinase (EC 1.2.1.38, 2.7.2.8), encoded by ARG56 [YER069W].
- H+ + N-acetyl-L-gamma-glutamyl phosphate + NADPH → 2-acetamido-5-oxopentanoate + NADP(+) + phosphate in the mitochondrion. N-acetyl-g-glutamyl-phosphate reductase (EC 1.2.1.38, 2.7.2.8), encoded by ARG56 [YER069W].
- 2-acetamido-5-oxopentanoate + L-glutamate → 2-oxoglutarate + N(2)-acetyl-L-ornithine in the mitochondrion. acteylornithine transaminase (EC 2.6.1.11), encoded by ARG8 [YOL140W].
- 2-oxoglutarate + L-alanine ⇌ L-glutamate + pyruvate in the mitochondrion. L-alanine transaminase (EC 2.6.1.2), encoded by ALT1 [YLR089C].
- L-glutamate + oxaloacetate → 2-oxoglutarate + L-aspartate in the mitochondrion. aspartate transaminase (EC 2.6.1.1), encoded by AAT1 [YKL106W].
- 2-oxoglutarate + erythro-4-hydroxy-L-glutamic acid → 4-hydroxy-2-oxoglutarate + L-glutamate in the mitochondrion. L-erythro-4-hydroxyglutamate:2-oxoglutarate aminotransferase (EC 2.6.1.1), encoded by AAT1 [YKL106W].
- acetyl-CoA + L-glutamate → CoA + H+ + N-acetyl-L-glutamate in the mitochondrion. N-acteylglutamate synthase (EC 2.3.1.1, 2.3.1.35), encoded by ARG2 [YJL071W] or ARG7 [YMR062C].
- L-glutamate + N(2)-acetyl-L-ornithine → N-acetyl-L-glutamate + ornithine in the mitochondrion. ornithine transacetylase (EC 2.3.1.1, 2.3.1.35), encoded by ARG7 [YMR062C].
- 3 H+ + H2O + urea-1-carboxylic acid → 2 ammonium + 2 CO2 in the cytoplasm. allophanate hydrolase (EC 3.5.1.54, 6.3.4.6), encoded by DUR12 [YBR208C].
- H2O + L-arginine → ornithine + urea in the cytoplasm. arginase (EC 3.5.3.1), encoded by CAR1 [YPL111W].
- carbamoyl phosphate + ornithine → H+ + L-citrulline + phosphate in the cytoplasm. ornithine carbamoyltransferase (EC 2.1.3.3), encoded by ARG3 [YJL088W].
- ATP + L-aspartate + L-citrulline ⇌ (N(omega)-L-arginino)succinic acid + AMP + diphosphate + H+ in the cytoplasm. argininosuccinate synthase (EC 6.3.4.5), encoded by ARG1 [YOL058W].
- (N(omega)-L-arginino)succinic acid ⇌ fumarate + L-arginine in the cytoplasm. argininosuccinate lyase (EC 4.3.2.1), encoded by ARG4 [YHR018C].
- ATP + bicarbonate + urea → ADP + H+ + phosphate + urea-1-carboxylic acid in the cytoplasm. urea carboxylase (EC 3.5.1.54, 6.3.4.6), encoded by DUR12 [YBR208C].
- 2-oxoglutarate + L-aspartate ⇌ L-glutamate + oxaloacetate in the cytoplasm. aspartate transaminase (EC 2.6.1.1), encoded by AAT2 [YLR027C].
- H2O + L-glutamate + NAD → 2-oxoglutarate + ammonium + H+ + NADH in the cytoplasm. glutamate dehydrogenase (NAD) (EC 1.4.1.2), encoded by GDH2 [YDL215C].
- 2-oxoglutarate + ammonium + H+ + NADPH → H2O + L-glutamate + NADP(+) in the cytoplasm. glutamate dehydrogenase (NADP) (EC 1.4.1.4), encoded by GDH3 [YAL062W] or GDH1 [YOR375C].
- ammonium + ATP + L-glutamate → ADP + H+ + L-glutamine + phosphate in the cytoplasm. glutamine synthetase (EC 6.3.1.2), encoded by GLN1 [YPR035W].
- 2-oxoglutarate + erythro-4-hydroxy-L-glutamic acid → 4-hydroxy-2-oxoglutarate + L-glutamate in the cytoplasm. L-erythro-4-hydroxyglutamate:2-oxoglutarate aminotransferase (EC 2.6.1.1), encoded by AAT2 [YLR027C].
- 2-oxoglutarate + L-aspartate ⇌ L-glutamate + oxaloacetate in the peroxisome. aspartate transaminase (EC 2.6.1.1), encoded by AAT2 [YLR027C].
- 3-(4-hydroxyphenyl)pyruvate + L-glutamate → 2-oxoglutarate + L-tyrosine in the peroxisome. tyrosine transaminase (EC 2.6.1.1), encoded by AAT2 [YLR027C].
- 2-oxoglutarate + erythro-4-hydroxy-L-glutamic acid → 4-hydroxy-2-oxoglutarate + L-glutamate in the peroxisome. L-erythro-4-hydroxyglutamate:2-oxoglutarate aminotransferase (EC 2.6.1.1), encoded by AAT2 [YLR027C].

Genes: ARG56, ARG8, DUR12, CAR1, ARG4, ARG1, AAT2, AAT1, GDH2, GDH3, GDH1, GLN1, ALT1, ARG2, ARG7, ARG3

Subsystem: Arginine biosynthesis